Cardiolipin Biosynthesis CL(14:0/16:1(9Z)/18:0/20:1(11Z)) (PW009184)

Organism: Saccharomyces cerevisiae S288C
Source: YMDB

Reactions of these enzymes among the pathway's metabolites
1. PA(14:0/16:1(9Z)) + Hydrogen Ion + Cytidine triphosphate => Pyrophosphate + CDP-DG(14:0/16:1(9Z)); enzyme: Phosphatidate cytidylyltransferase (CDS1), Phosphatidate cytidylyltransferase, mitochondrial (TAM41)
2. CDP-DG(14:0/16:1(9Z)) + Glycerol 3-phosphate => PGP(14:0/16:1(9Z)) + Hydrogen Ion + Cytidine monophosphate; enzyme: CDP-diacylglycerol--glycerol-3-phosphate 3-phosphatidyltransferase (PGS1)
3. PGP(14:0/16:1(9Z)) + Water => Phosphate + PG(14:0/16:1(9Z)); enzyme: Phosphatidylglycerophosphatase GEP4, mitochondrial (GEP4)
4. PG(14:0/16:1(9Z)) + CDP-DG(18:0/20:1(11Z)) => Cytidine monophosphate + Hydrogen Ion + CL(14:0/16:1(9Z)/18:0/20:1(11Z)); enzyme: Cardiolipin synthase (CRD1)
5. CL(14:0/16:1(9Z)/18:0/20:1(11Z)) => 1-MLCL(0:0/16:0/16:0/16:0); enzyme: Cld1p (N1P9W4)
6. 2-MLCL(16:0/16:0/16:0/0:0) => CL(14:0/16:1(9Z)/18:0/20:1(11Z)); enzyme: Taz1p (N1NWI7)

Proteins
Probable 1-acyl-sn-glycerol-3-phosphate acyltransferase (SLC1, YDL052C, P33333); Glycerol-3-phosphate O-acyltransferase 1 (GPT1, YBL011W, P32784); Glycerol-3-phosphate O-acyltransferase 2 (GPT2, YKR067W, P36148); Lysophospholipid acyltransferase (ALE1, YOR175C, Q08548); CDP-diacylglycerol--glycerol-3-phosphate 3-phosphatidyltransferase (PGS1, YCL004W, P25578); Phosphatidate cytidylyltransferase (CDS1, YBR029C, P38221); Cardiolipin synthase (CRD1, YDL142C, Q07560); Lipase 5 (TGL5, YOR081C, Q12043); Lipase 4 (TGL4, YKR089C, P36165); Phosphatidylglycerophosphatase GEP4, mitochondrial (GEP4, YHR100C, P38812); Taz1p (N1NWI7); Cld1p (N1P9W4); Mitochondrial distribution and morphology protein 35 (MDM35, YKL053C-A, O60200); Mitochondrial distribution and morphology protein 10 (MDM10, YAL010C, P18409); Maintenance of mitochondrial morphology protein 1 (MMM1, YLL006W, P41800); Mitochondrial distribution and morphology protein 34 (MDM34, YGL219C, P53083); Phosphatidate cytidylyltransferase, mitochondrial (TAM41, YGR046W, P53230); Protein UPS1, mitochondrial (UPS1, YLR193C, Q05776); Lysophosphatidic acid:oleoyl-CoA acyltransferase 1 (LOA1, YPR139C, Q06508); Mitochondrial distribution and morphology protein 12 (MDM12, YOL009C, Q92328)

Metabolites
Coenzyme A; Glycerol 3-phosphate; Pyrophosphate; LPA(16:0/0:0); Cytidine triphosphate; Palmityl-CoA; Dihydroxyacetone phosphate; Cytidine monophosphate; NADPH; NADP; hexadec-2-enoyl-CoA; palmitoyl-CoA; hydron; water; phosphate; PA(14:0/16:1(9Z)); PA(16:0/16:1(9Z)); CL(14:0/16:1(9Z)/18:0/20:1(11Z)); 1-MLCL(0:0/16:0/16:0/16:0); 2-MLCL(16:0/16:0/16:0/0:0); CDP-DG(14:0/16:1(9Z)); CDP-DG(18:0/20:1(11Z)); PGP(14:0/16:1(9Z)); PG(14:0/16:1(9Z)); Glycerone phosphate